Naphthalene degradation in Ligilactobacillus salivarius NIAS840
Subsystem of Lactobacillus salivarius NIAS840 (Tjmoutinho/Lactobacillus), a genome-scale metabolic model of Ligilactobacillus salivarius NIAS840. It holds 7 reactions and 3 genes.
The model file names no subsystems; reactions are grouped by the subsystem or pathway that their identifiers have in BiGG, VMH, KEGG or MetaCyc, so a group may be only a fragment of its pathway.

reaction | equation | compartment | EC | gene rule | PMID
rxn04723 | H2O + NAD + 3-Methylsalicylaldehyde ⇌ NADH + 2 H+ + 3-Methylsalicylate | cytosol | 1.2.1.- | 1029822_._3_._peg_._44 | -
(2-naphthyl)methanol:NAD+ oxidoreductase | NAD + (2-Naphthyl)methanol ⇌ NADH + H+ + 2-Naphthaldehyde | cytosol | 1.1.1.1 | 1029822_._3_._peg_._1805 or 1029822_._3_._peg_._678 | -
rxn04737 | H2O + NAD + 2-Naphthaldehyde ⇌ NADH + 2 H+ + 2-Naphthoic acid | cytosol | 1.2.1.- | 1029822_._3_._peg_._44 | -
salicylaldehyde:NAD+ oxidoreductase | H2O + NAD + Salicylaldehyde ⇌ NADH + 2 H+ + SALC | cytosol | 1.2.1.-, 1.2.1.65 | 1029822_._3_._peg_._44 | -
1-hydroxymethylnaphthalene:NAD+ oxidoreductase | NAD + 1-Naphthalenemethanol ⇌ NADH + H+ + 1-Naphthaldehyde | cytosol | 1.1.1.1 | 1029822_._3_._peg_._1805 or 1029822_._3_._peg_._678 | -
rxn04727 | H2O + NAD + 1-Naphthaldehyde ⇌ NADH + 2 H+ + 1-Naphthoic acid | cytosol | 1.2.1.- | 1029822_._3_._peg_._44 | -
rxn04744 | H2O + NAD + 4-Hydroxymethylsalicylaldehyde ⇌ NADH + 2 H+ + 4-Hydroxymethylsalicylate | cytosol | 1.2.1.- | 1029822_._3_._peg_._44 | -